B_vulgatus (behzadk/ParaGEM): Starch metabolism
Organism: an organism or community that the file does not name
3 reactions and 2 genes.
The model file names no subsystems; reactions are grouped by the subsystem or pathway that their identifiers have in BiGG, VMH, KEGG or MetaCyc, so a group may be only a fragment of its pathway.

1. Starch hydrolysis by alpha-1,4-amylase and alpha-1,6 pullulanase
   499 H2O + Starch n=1200 repeat units (300 repeat units amylose, 900 repeat units amylopectin, corresponds to potatoe starch) → 100 D-Glucose + 100 Maltose + 300 Maltotriose  (extracellular space)
   Genes: ABR39071_1 and ABR40671_1

2. Amylose hydrolysis by alpha-1,4-amylase
   199 H2O + Amylose (n=300 repeat units, alpha-1,4-glc) → 100 D-Glucose + 100 Maltose  (extracellular space)
   Genes: ABR39071_1

3. Pullulane hydrolysis by alpha-1,6 pullulanase and ?
   399 H2O + Pullulan (n=1200 repeat units, alpha-1,4 and alph-1,6 bounds) → 400 Maltotriose  (extracellular space)
   Genes: ABR40671_1